# Biosynthesis of nucleotide sugars - Arcanobacterium haemolyticum
KEGG pathway ahe01250
Organism: Arcanobacterium haemolyticum (Prokaryotes > Bacteria > Actinomycetota > Arcanobacterium)
Derived from the reference map by orthology, which does not show that the pathway is active here.
Class: Pathway map

## UDP-MurNAc biosynthesis, Fru-6P => UDP-MurNAc (module M00995, complete in this genome)
1) D-Fructose 6-phosphate => D-Glucosamine 6-phosphate. L-Glutamine + D-Fructose 6-phosphate <=> L-Glutamate + D-Glucosamine 6-phosphate (R00768, EC 2.6.1.16). Catalysed by glutamine---fructose-6-phosphate transaminase (isomerizing): Arch_1339.
2) D-Glucosamine 6-phosphate => alpha-D-Glucosamine 1-phosphate. alpha-D-Glucosamine 1-phosphate <=> D-Glucosamine 6-phosphate (R02060, EC 5.4.2.10). Catalysed by phosphoglucosamine mutase: Arch_1341.
3) alpha-D-Glucosamine 1-phosphate => N-Acetyl-alpha-D-glucosamine 1-phosphate. Acetyl-CoA + alpha-D-Glucosamine 1-phosphate <=> CoA + N-Acetyl-alpha-D-glucosamine 1-phosphate (R05332, EC 2.3.1.157). Catalysed by bifunctional UDP-N-acetylglucosamine pyrophosphorylase / glucosamine-1-phosphate N-acetyltransferase: Arch_1521.
4) N-Acetyl-alpha-D-glucosamine 1-phosphate => UDP-N-acetyl-alpha-D-glucosamine. UTP + N-Acetyl-alpha-D-glucosamine 1-phosphate <=> Diphosphate + UDP-N-acetyl-alpha-D-glucosamine (R00416, EC 2.7.7.23). Catalysed by bifunctional UDP-N-acetylglucosamine pyrophosphorylase / glucosamine-1-phosphate N-acetyltransferase: Arch_1521.
5) UDP-N-acetyl-alpha-D-glucosamine => UDP-N-acetyl-3-(1-carboxyvinyl)-D-glucosamine. Phosphoenolpyruvate + UDP-N-acetyl-alpha-D-glucosamine <=> UDP-N-acetyl-3-(1-carboxyvinyl)-D-glucosamine + Orthophosphate (R00660, EC 2.5.1.7). Catalysed by UDP-N-acetylglucosamine 1-carboxyvinyltransferase: Arch_1094.
6) UDP-N-acetyl-3-(1-carboxyvinyl)-D-glucosamine => UDP-N-acetylmuramate. UDP-N-acetylmuramate + NAD+ <=> UDP-N-acetyl-3-(1-carboxyvinyl)-D-glucosamine + NADH + H+ (R03191, EC 1.3.1.98). Catalysed by UDP-N-acetylmuramate dehydrogenase: Arch_1411. Alternatively: UDP-N-acetylmuramate + NADP+ <=> UDP-N-acetyl-3-(1-carboxyvinyl)-D-glucosamine + NADPH + H+ (R03192, EC 1.3.1.98). Catalysed by UDP-N-acetylmuramate dehydrogenase: Arch_1411.

## dTDP-L-Rha biosynthesis, Glc-1P => dTDP-L-Rha (module M00793, complete in this genome)
1) D-Glucose 1-phosphate => dTDP-glucose. dTTP + D-Glucose 1-phosphate <=> Diphosphate + dTDP-glucose (R02328, EC 2.7.7.24). Catalysed by glucose-1-phosphate thymidylyltransferase: Arch_0093.
2) dTDP-glucose => dTDP-4-oxo-6-deoxy-D-glucose. dTDP-glucose <=> dTDP-4-oxo-6-deoxy-D-glucose + H2O (R06513, EC 4.2.1.46). Catalysed by dTDP-glucose 4,6-dehydratase: Arch_0067.
3) dTDP-4-oxo-6-deoxy-D-glucose <=> dTDP-4-dehydro-beta-L-rhamnose (R06514, EC 5.1.3.13). Catalysed by dTDP-4-dehydrorhamnose 3,5-epimerase: Arch_0089.
4) dTDP-4-dehydro-beta-L-rhamnose => dTDP-L-rhamnose. dTDP-L-rhamnose + NADP+ <=> dTDP-4-dehydro-beta-L-rhamnose + NADPH + H+ (R02777, EC 1.1.1.133). Catalysed by dTDP-4-dehydrorhamnose reductase: Arch_0086.

## GDP-Man biosynthesis, Fru-6P => GDP-Man (module M01000, complete in this genome)
1) D-Fructose 6-phosphate <=> D-Mannose 6-phosphate. D-Mannose 6-phosphate <=> D-Fructose 6-phosphate (R00772, EC 5.3.1.8). Catalysed by mannose-6-phosphate isomerase: Arch_1620.
2) D-Mannose 6-phosphate <=> D-Mannose 1-phosphate (R01818, EC 5.4.2.8). Catalysed by phosphomannomutase: Arch_1263.
3) D-Mannose 1-phosphate => GDP-mannose. GTP + D-Mannose 1-phosphate <=> Diphosphate + GDP-mannose (R00885, EC 2.7.7.13). Catalysed by mannose-1-phosphate guanylyltransferase: Arch_1272.

## UDP-Gal biosynthesis, Gal => UDP-Gal (module M00554, complete in this genome)
1) alpha-D-Galactose => alpha-D-Galactose 1-phosphate. ATP + alpha-D-Galactose <=> ADP + alpha-D-Galactose 1-phosphate (R01092, EC 2.7.1.6). Catalysed by galactokinase: Arch_1164.
2) alpha-D-Galactose 1-phosphate => UDP-alpha-D-galactose. UDP-glucose + alpha-D-Galactose 1-phosphate <=> D-Glucose 1-phosphate + UDP-alpha-D-galactose (R00955, EC 2.7.7.12). Catalysed by UDPglucose--hexose-1-phosphate uridylyltransferase: Arch_1168.

## UDP-Glc biosynthesis, Glc => UDP-Glc (module M00549, partly present)
1) alpha-D-Glucose => alpha-D-Glucose 6-phosphate. ATP + alpha-D-Glucose <=> ADP + alpha-D-Glucose 6-phosphate (R01786, EC 2.7.1.2). Catalysed by glucokinase: Arch_0056, Arch_0330. Alternatively: Polyphosphate + alpha-D-Glucose <=> Polyphosphate + alpha-D-Glucose 6-phosphate (R02189, EC 2.7.1.63). Catalysed by polyphosphate glucokinase: Arch_0726, Arch_1345.
2) alpha-D-Glucose 6-phosphate => D-Glucose 1-phosphate. D-Glucose 1-phosphate <=> alpha-D-Glucose 6-phosphate (R00959, EC 5.4.2.2). Catalysed by phosphoglucomutase: Arch_0131.
3) D-Glucose 1-phosphate => UDP-glucose. Reaction R00289. No gene is listed for this step.

## Further reactions
- UDP-glucose <=> UDP-alpha-D-galactose (R00291, EC 5.1.3.2). Catalysed by UDP-glucose 4-epimerase: Arch_1167.
- D-Glucose 1-phosphate => ADP-glucose. ATP + D-Glucose 1-phosphate <=> Diphosphate + ADP-glucose (R00948, EC 2.7.7.27). Catalysed by glucose-1-phosphate adenylyltransferase: Arch_0928.
- alpha-D-Glucose 6-phosphate <=> D-Fructose 6-phosphate (R13199, EC 5.3.1.9). Catalysed by glucose-6-phosphate isomerase: Arch_1289.
- D-Fructose => D-Fructose 6-phosphate. ATP + D-Fructose <=> ADP + D-Fructose 6-phosphate (R00760, EC 2.7.1.4). Catalysed by fructokinase: Arch_0036, Arch_1502.

## Modules complete in this genome
- UDP-Gal biosynthesis, Gal => UDP-Gal (M00554)
- dTDP-L-Rha biosynthesis, Glc-1P => dTDP-L-Rha (M00793)
- UDP-GlcNAc biosynthesis, prokaryotes, Fru-6P => UDP-GlcNAc (M00909)
- UDP-MurNAc biosynthesis, Fru-6P => UDP-MurNAc (M00995)
- GDP-Man biosynthesis, Fru-6P => GDP-Man (M01000)
